StreptococcusLutetiensis.mdl (vicru93/Community-scale-metabolic-modelling-in-AD): Fatty acid biosynthesis
Organism: an organism or community that the file does not name
38 reactions and 25 genes.
The model file names no subsystems; reactions are grouped by the subsystem or pathway that their identifiers have in BiGG, VMH, KEGG or MetaCyc, so a group may be only a fragment of its pathway.

- (R)-3-Hydroxyoctanoyl-[acyl-carrier protein] ⇌ H2O + (2E)-Octenoyl-[acp] in the cytosol. (3R)-3-Hydroxybutanoyl-[acyl-carrier-protein] hydro-lyase (EC 2.3.1.86, 4.2.1.59, 4.2.1.58, 2.3.1.85, 4.2.1.61), encoded by REF_Streptococcus_lutetiensis_RAST.CDS.295 and REF_Streptococcus_lutetiensis_RAST.CDS.295_mRNA.
- NADH + H+ + (2E)-Octenoyl-[acp] → NAD + Octanoyl-ACP in the cytosol. Octanoyl-[acyl-carrier protein]:malonyl-CoA C-acyltransferase(decarboxylating, oxoacyl- and enoyl-reducing) (EC 2.3.1.86, 1.3.1.9), encoded by REF_Streptococcus_lutetiensis_RAST.CDS.290.
- H2O + Octanoyl-ACP → H+ + octanoate + ACP in the cytosol. fatty-acyl-ACP hydrolase (EC 3.1.2.-, 3.1.2.14), encoded by REF_Streptococcus_lutetiensis_RAST.CDS.1156_mRNA and REF_Streptococcus_lutetiensis_RAST.CDS.1156.
- CoA + H+ + hexadecanoyl-acp ⇌ Palmitoyl-CoA + ACP in the cytosol. [Acyl-carrier-protein] acetyltransferase, encoded by REF_Streptococcus_lutetiensis_RAST.CDS.291 and REF_Streptococcus_lutetiensis_RAST.CDS.291_mRNA.
- H+ + Malonyl-CoA + ACP ⇌ CoA + Malonyl-acyl-carrierprotein- in the cytosol. Malonyl-CoA:[acyl-carrier-protein] S-malonyltransferase (EC 2.3.1.86, 2.3.1.85, 2.3.1.39), encoded by REF_Streptococcus_lutetiensis_RAST.CDS.291 and REF_Streptococcus_lutetiensis_RAST.CDS.289 and REF_Streptococcus_lutetiensis_RAST.CDS.24_mRNA and REF_Streptococcus_lutetiensis_RAST.CDS.289_mRNA and REF_Streptococcus_lutetiensis_RAST.CDS.24 and REF_Streptococcus_lutetiensis_RAST.CDS.291_mRNA.
- Butyryl-ACP + Malonyl-acyl-carrierprotein- → CO2 + 3-Oxohexanoyl-[acp] + ACP in the cytosol. butyryl-[acyl-carrier protein]:malonyl-[acyl-carrier-protein] C-acyltransferase (decarboxylating) (EC 2.3.1.86, 2.3.1.179, 2.3.1.41, 2.3.1.85, 2.3.1.180), encoded by (REF_Streptococcus_lutetiensis_RAST.CDS.288_mRNA and REF_Streptococcus_lutetiensis_RAST.CDS.288) or (REF_Streptococcus_lutetiensis_RAST.CDS.293 and REF_Streptococcus_lutetiensis_RAST.CDS.293_mRNA).
- NADP + D-3-Hydroxyhexanoyl-[acp] ⇌ NADPH + 3-Oxohexanoyl-[acp] in the cytosol. (3R)-3-Hydroxyhexanoyl-[acyl-carrier-protein]:NADP+ oxidoreductase (EC 2.3.1.86, 2.3.1.85, 1.1.1.100), encoded by REF_Streptococcus_lutetiensis_RAST.CDS.292.
- Acetyl-CoA + ACP ⇌ CoA + Acetyl-ACP in the cytosol. acetyl-CoA:[acyl-carrier-protein] S-acetyltransferase (EC 2.3.1.86, 2.3.1.179, 2.3.1.38, 2.3.1.85, 2.3.1.180), encoded by REF_Streptococcus_lutetiensis_RAST.CDS.289 and REF_Streptococcus_lutetiensis_RAST.CDS.24_mRNA and REF_Streptococcus_lutetiensis_RAST.CDS.289_mRNA and REF_Streptococcus_lutetiensis_RAST.CDS.24.
- Malonyl-acyl-carrierprotein- + Acetyl-ACP → CO2 + Acetoacetyl-ACP + ACP in the cytosol. Acyl-[acyl-carrier-protein]:malonyl-[acyl-carrier-protein] C-acyltransferase (decarboxylating) (EC 2.3.1.86, 2.3.1.179, 2.3.1.41, 2.3.1.85, 2.3.1.180), encoded by (REF_Streptococcus_lutetiensis_RAST.CDS.288_mRNA and REF_Streptococcus_lutetiensis_RAST.CDS.288) or (REF_Streptococcus_lutetiensis_RAST.CDS.293 and REF_Streptococcus_lutetiensis_RAST.CDS.293_mRNA).
- NADP + (R)-3-Hydroxybutanoyl-[acyl-carrier protein] ⇌ NADPH + Acetoacetyl-ACP in the cytosol. (3R)-3-Hydroxybutanoyl-[acyl-carrier protein]:NADP+ oxidoreductase (EC 2.3.1.86, 2.3.1.85, 1.1.1.100), encoded by REF_Streptococcus_lutetiensis_RAST.CDS.292.
- H+ + Hexanoyl-ACP + Malonyl-acyl-carrierprotein- → CO2 + 3-oxooctanoyl-acp + ACP in the cytosol. hexanoyl-[acyl-carrier protein]:malonyl-[acyl-carrier-protein] C-acyltransferase (decarboxylating) (EC 2.3.1.86, 2.3.1.179, 2.3.1.41, 2.3.1.85, 2.3.1.180), encoded by (REF_Streptococcus_lutetiensis_RAST.CDS.288_mRNA and REF_Streptococcus_lutetiensis_RAST.CDS.288) or (REF_Streptococcus_lutetiensis_RAST.CDS.293 and REF_Streptococcus_lutetiensis_RAST.CDS.293_mRNA).
- NADP + (R)-3-Hydroxyoctanoyl-[acyl-carrier protein] ⇌ NADPH + H+ + 3-oxooctanoyl-acp in the cytosol. (3R)-3-Hydroxyoctanoyl-[acyl-carrier-protein]:NADP+ oxidoreductase (EC 2.3.1.86, 2.3.1.85, 1.1.1.100), encoded by REF_Streptococcus_lutetiensis_RAST.CDS.292.
- Acetyl-CoA + Malonyl-acyl-carrierprotein- → CoA + CO2 + Acetoacetyl-ACP in the cytosol. FabH (EC 2.3.1.180), encoded by REF_Streptococcus_lutetiensis_RAST.CDS.288.
- Decanoyl-ACP + Malonyl-acyl-carrierprotein- → CO2 + 3-oxododecanoyl-acp + ACP in the cytosol. Decanoyl-[acyl-carrier protein]:malonyl-[acyl-carrier-protein] C-acyltransferase (decarboxylating) (EC 2.3.1.86, 2.3.1.179, 2.3.1.41, 2.3.1.85, 2.3.1.180), encoded by (REF_Streptococcus_lutetiensis_RAST.CDS.288_mRNA and REF_Streptococcus_lutetiensis_RAST.CDS.288) or (REF_Streptococcus_lutetiensis_RAST.CDS.293 and REF_Streptococcus_lutetiensis_RAST.CDS.293_mRNA).
- NADP + D-3-Hydroxydodecanoyl-[acp] ⇌ NADPH + 3-oxododecanoyl-acp in the cytosol. (3R)-3-Hydroxydodecanoyl-[acyl-carrier-protein]:NADP+ oxidoreductase (EC 2.3.1.86, 2.3.1.85, 1.1.1.100), encoded by REF_Streptococcus_lutetiensis_RAST.CDS.292.
- Dodecanoyl-ACP + Malonyl-acyl-carrierprotein- → CO2 + 3-oxotetradecanoyl-acp + ACP in the cytosol. dodecanoyl-[acyl-carrier-protein]:malonyl-[acyl-carrier-protein] C-acyltransferase (decarboxylating) (EC 2.3.1.86, 2.3.1.179, 2.3.1.41, 2.3.1.85, 2.3.1.180), encoded by (REF_Streptococcus_lutetiensis_RAST.CDS.288_mRNA and REF_Streptococcus_lutetiensis_RAST.CDS.288) or (REF_Streptococcus_lutetiensis_RAST.CDS.293 and REF_Streptococcus_lutetiensis_RAST.CDS.293_mRNA).
- NADP + HMA ⇌ NADPH + 3-oxotetradecanoyl-acp in the cytosol. (3R)-3-Hydroxytetradecanoyl-[acyl-carrier-protein]:NADP+ oxidoreductase (EC 2.3.1.86, 2.3.1.85, 1.1.1.100), encoded by REF_Streptococcus_lutetiensis_RAST.CDS.292.
- Myristoyl-ACP + Malonyl-acyl-carrierprotein- → CO2 + 3-oxohexadecanoyl-acp + ACP in the cytosol. Tetradecanoyl-[acyl-carrier protein]:malonyl-[acyl-carrier-protein] C-acyltransferase (decarboxylating) (EC 2.3.1.86, 2.3.1.179, 2.3.1.41, 2.3.1.85, 2.3.1.180), encoded by (REF_Streptococcus_lutetiensis_RAST.CDS.288_mRNA and REF_Streptococcus_lutetiensis_RAST.CDS.288) or (REF_Streptococcus_lutetiensis_RAST.CDS.293 and REF_Streptococcus_lutetiensis_RAST.CDS.293_mRNA).
- NADP + R-3-hydroxypalmitoyl-acyl-carrierprotein- ⇌ NADPH + 3-oxohexadecanoyl-acp in the cytosol. (3R)-3-Hydroxypalmitoyl-[acyl-carrier-protein]:NADP+ oxidoreductase (EC 2.3.1.86, 2.3.1.85, 1.1.1.100), encoded by REF_Streptococcus_lutetiensis_RAST.CDS.292.
- Octanoyl-ACP + Malonyl-acyl-carrierprotein- → CO2 + 3-oxodecanoyl-acp + ACP in the cytosol. Octanoyl-[acyl-carrier protein]:malonyl-[acyl-carrier-protein] C-acyltransferase (decarboxylating) (EC 2.3.1.86, 2.3.1.179, 2.3.1.41, 2.3.1.85, 2.3.1.180), encoded by (REF_Streptococcus_lutetiensis_RAST.CDS.288_mRNA and REF_Streptococcus_lutetiensis_RAST.CDS.288) or (REF_Streptococcus_lutetiensis_RAST.CDS.293 and REF_Streptococcus_lutetiensis_RAST.CDS.293_mRNA).
- NADP + (R)-3-Hydroxydecanoyl-[acyl-carrier protein] ⇌ NADPH + H+ + 3-oxodecanoyl-acp in the cytosol. (3R)-3-Hydroxydecanoyl-[acyl-carrier-protein]:NADP+ oxidoreductase (EC 2.3.1.86, 2.3.1.85, 1.1.1.100), encoded by REF_Streptococcus_lutetiensis_RAST.CDS.292.
- ATP + H2CO3 + Holo-[carboxylase] → ADP + Phosphate + H+ + Carboxybiotin-carboxyl-carrier protein in the cytosol. biotin-carboxyl-carrier-protein:carbon-dioxide ligase (ADP-forming) (EC 6.3.4.14), encoded by REF_Streptococcus_lutetiensis_RAST.CDS.296 and REF_Streptococcus_lutetiensis_RAST.CDS.296_mRNA and REF_Streptococcus_lutetiensis_RAST.CDS.568 and REF_Streptococcus_lutetiensis_RAST.CDS.294 and REF_Streptococcus_lutetiensis_RAST.CDS.294_mRNA.
- (R)-3-Hydroxybutanoyl-[acyl-carrier protein] ⇌ H2O + But-2-enoyl-[acyl-carrier protein] in the cytosol. (3R)-3-Hydroxybutanoyl-[acyl-carrier-protein] hydro-lyase (EC 4.2.1.58), encoded by REF_Streptococcus_lutetiensis_RAST.CDS.295 and REF_Streptococcus_lutetiensis_RAST.CDS.295_mRNA.
- NADH + 2 H+ + But-2-enoyl-[acyl-carrier protein] → NAD + Butyryl-ACP in the cytosol. Butyryl-[acyl-carrier protein]:malonyl-CoA C-acyltransferase(decarboxylating, oxoacyl- and enoyl-reducing) (EC 2.3.1.86, 1.3.1.9), encoded by REF_Streptococcus_lutetiensis_RAST.CDS.290.
- HMA ⇌ H2O + (2E)-Tetradecenoyl-[acp] in the cytosol. (3R)-3-Hydroxypalmitoyl-[acyl-carrier-protein] hydro-lyase (EC 2.3.1.86, 2.3.1.85, 4.2.1.61, 4.2.1.59), encoded by REF_Streptococcus_lutetiensis_RAST.CDS.295 and REF_Streptococcus_lutetiensis_RAST.CDS.295_mRNA.
- NADH + 2 H+ + (2E)-Tetradecenoyl-[acp] → NAD + Myristoyl-ACP in the cytosol. Tetradecanoyl-[acyl-carrier protein]:malonyl-CoA C-acyltransferase(decarboxylating, oxoacyl- and enoyl-reducing) (EC 2.3.1.86, 1.3.1.9), encoded by REF_Streptococcus_lutetiensis_RAST.CDS.290.
- D-3-Hydroxyhexanoyl-[acp] ⇌ H2O + (2E)-Hexenoyl-[acp] in the cytosol. (3R)-3-Hydroxybutanoyl-[acyl-carrier-protein] hydro-lyase (EC 2.3.1.86, 2.3.1.85, 4.2.1.58, 4.2.1.59), encoded by REF_Streptococcus_lutetiensis_RAST.CDS.295 and REF_Streptococcus_lutetiensis_RAST.CDS.295_mRNA.
- NADH + H+ + (2E)-Hexenoyl-[acp] → NAD + Hexanoyl-ACP in the cytosol. Hexanoyl-[acyl-carrier protein]:malonyl-CoA C-acyltransferase(decarboxylating, oxoacyl- and enoyl-reducing) (EC 2.3.1.86, 1.3.1.9), encoded by REF_Streptococcus_lutetiensis_RAST.CDS.290.
- D-3-Hydroxydodecanoyl-[acp] ⇌ H2O + (2E)-Dodecenoyl-[acp] in the cytosol. (3R)-3-Hydroxybutanoyl-[acyl-carrier-protein] hydro-lyase (EC 4.2.1.60, 2.3.1.86, 4.2.1.59, 4.2.1.58, 2.3.1.85, 4.2.1.61), encoded by REF_Streptococcus_lutetiensis_RAST.CDS.295 and REF_Streptococcus_lutetiensis_RAST.CDS.295_mRNA.
- NADH + 2 H+ + (2E)-Dodecenoyl-[acp] → NAD + Dodecanoyl-ACP in the cytosol. Dodecanoyl-[acyl-carrier protein]:malonyl-CoA C-acyltransferase(decarboxylating, oxoacyl- and enoyl-reducing) (EC 2.3.1.86, 1.3.1.9), encoded by REF_Streptococcus_lutetiensis_RAST.CDS.290.
- H2O + Dodecanoyl-ACP → H+ + ddca + ACP in the cytosol. Dodecanoyl-[acyl-carrier-protein] hydrolase (EC 3.1.2.21, 3.1.2.14), encoded by REF_Streptococcus_lutetiensis_RAST.CDS.1156_mRNA and REF_Streptococcus_lutetiensis_RAST.CDS.1156.
- ATP + Acetyl-CoA + H2CO3 → ADP + Phosphate + H+ + Malonyl-CoA in the cytosol. Acetyl-CoA:carbon-dioxide ligase (ADP-forming) (EC 6.4.1.2), encoded by (REF_Streptococcus_lutetiensis_RAST.CDS.298_mRNA and REF_Streptococcus_lutetiensis_RAST.CDS.298) or (REF_Streptococcus_lutetiensis_RAST.CDS.297_mRNA and REF_Streptococcus_lutetiensis_RAST.CDS.297).
- R-3-hydroxypalmitoyl-acyl-carrierprotein- ⇌ H2O + (2E)-Hexadecenoyl-[acp] in the cytosol. (3R)-3-Hydroxypalmitoyl-[acyl-carrier-protein] hydro-lyase (EC 2.3.1.86, 2.3.1.85, 4.2.1.61), encoded by REF_Streptococcus_lutetiensis_RAST.CDS.295 and REF_Streptococcus_lutetiensis_RAST.CDS.295_mRNA.
- NADH + H+ + (2E)-Hexadecenoyl-[acp] → NAD + hexadecanoyl-acp in the cytosol. Hexadecanoyl-[acyl-carrier protein]:malonyl-CoA C-acyltransferase(decarboxylating, oxoacyl- and enoyl-reducing) (EC 2.3.1.86, 1.3.1.9), encoded by REF_Streptococcus_lutetiensis_RAST.CDS.290.
- H2O + hexadecanoyl-acp → Palmitate + ACP in the cytosol. Oleoyl-[acyl-carrier-protein] hydrolase (EC 2.3.1.85, 3.1.2.14), encoded by REF_Streptococcus_lutetiensis_RAST.CDS.1156_mRNA and REF_Streptococcus_lutetiensis_RAST.CDS.1156.
- (R)-3-Hydroxydecanoyl-[acyl-carrier protein] ⇌ H2O + H+ + (2E)-Decenoyl-[acp] in the cytosol. (3R)-3-Hydroxybutanoyl-[acyl-carrier-protein] hydro-lyase (EC 4.2.1.60, 2.3.1.86, 4.2.1.58, 2.3.1.85, 4.2.1.61), encoded by REF_Streptococcus_lutetiensis_RAST.CDS.295 and REF_Streptococcus_lutetiensis_RAST.CDS.295_mRNA.
- NADH + 2 H+ + (2E)-Decenoyl-[acp] → NAD + Decanoyl-ACP in the cytosol. Decanoyl-[acyl-carrier protein]:malonyl-CoA C-acyltransferase(decarboxylating, oxoacyl- and enoyl-reducing) (EC 2.3.1.86, 1.3.1.9), encoded by REF_Streptococcus_lutetiensis_RAST.CDS.290.
- H2O + Decanoyl-ACP → H+ + Decanoate + ACP in the cytosol. fatty-acyl-ACP hydrolase (EC 3.1.2.-, 3.1.2.14), encoded by REF_Streptococcus_lutetiensis_RAST.CDS.1156_mRNA and REF_Streptococcus_lutetiensis_RAST.CDS.1156.

Genes: REF_Streptococcus_lutetiensis_RAST.CDS.295, REF_Streptococcus_lutetiensis_RAST.CDS.295_mRNA, REF_Streptococcus_lutetiensis_RAST.CDS.288_mRNA, REF_Streptococcus_lutetiensis_RAST.CDS.288, REF_Streptococcus_lutetiensis_RAST.CDS.293, REF_Streptococcus_lutetiensis_RAST.CDS.293_mRNA, REF_Streptococcus_lutetiensis_RAST.CDS.296, REF_Streptococcus_lutetiensis_RAST.CDS.296_mRNA, REF_Streptococcus_lutetiensis_RAST.CDS.568, REF_Streptococcus_lutetiensis_RAST.CDS.294, REF_Streptococcus_lutetiensis_RAST.CDS.294_mRNA, REF_Streptococcus_lutetiensis_RAST.CDS.290, REF_Streptococcus_lutetiensis_RAST.CDS.291, REF_Streptococcus_lutetiensis_RAST.CDS.291_mRNA, REF_Streptococcus_lutetiensis_RAST.CDS.292, REF_Streptococcus_lutetiensis_RAST.CDS.1156_mRNA, REF_Streptococcus_lutetiensis_RAST.CDS.1156, REF_Streptococcus_lutetiensis_RAST.CDS.289, REF_Streptococcus_lutetiensis_RAST.CDS.24_mRNA, REF_Streptococcus_lutetiensis_RAST.CDS.289_mRNA, REF_Streptococcus_lutetiensis_RAST.CDS.24, REF_Streptococcus_lutetiensis_RAST.CDS.298_mRNA, REF_Streptococcus_lutetiensis_RAST.CDS.298, REF_Streptococcus_lutetiensis_RAST.CDS.297_mRNA, REF_Streptococcus_lutetiensis_RAST.CDS.297